One subsystem of Model Exported from COBRA Toolbox (emilpaulitz/PCM), a genome-scale metabolic model of an organism or community that the file does not name: 4 reactions.

1. L-ornithine:2-oxo-acid aminotransferase
   alpha-Ketoglutarate, 2-Oxoglutarate + L-Ornithine + H+, proton => Glutamate + L-glutamic  (chloroplast)
   Note: Evidence and GPR from Uniprot or BRENDA

2. L-ornithine:2-oxo-acid aminotransferase (reversible)
   Glutamate + L-glutamic => alpha-Ketoglutarate, 2-Oxoglutarate + L-Ornithine + H+, proton  (chloroplast)
   Note: Evidence and GPR from Uniprot or BRENDA

3. (spontaneous) (reversible)
   H2O, water + H+, proton + (S)-1-pyrroline-5-carboxylate => L-glutamic  (chloroplast)

4. (spontaneous)
   L-glutamic => H2O, water + H+, proton + (S)-1-pyrroline-5-carboxylate  (chloroplast)

Subsystem: MetaCyc:L-Ndelta-acetylornithine biosynthesis